Glycerolipid metabolism - Pseudoalteromonas sp. MM1
KEGG pathway psmm00561
Organism: Pseudoalteromonas sp. MM1 (Prokaryotes > Bacteria > other Gammaproteobacteria > Pseudoalteromonas)
Derived from the reference map by orthology, which does not show that the pathway is active here.
Class: Metabolism > Lipid metabolism

Reactions:
* sn-Glycerol 3-phosphate => 1-Acyl-sn-glycerol 3-phosphate. sn-Glycerol 3-phosphate + Acyl-CoA <=> 1-Acyl-sn-glycerol 3-phosphate + CoA (R00851, EC 2.3.1.15). Catalysed by glycerol-3-phosphate O-acyltransferase: plsB (PspMM1_01550).
* 1-Acyl-sn-glycerol 3-phosphate => Phosphatidate. Phosphatidate + CoA <=> 1-Acyl-sn-glycerol 3-phosphate + Acyl-CoA (R02241, EC 2.3.1.51). Catalysed by 1-acyl-sn-glycerol-3-phosphate acyltransferase: plsC (PspMM1_05750).
* Glycerol => sn-Glycerol 3-phosphate. ATP + Glycerol <=> ADP + sn-Glycerol 3-phosphate (R00847, EC 2.7.1.30). Catalysed by glycerol kinase: glpK1 (PspMM1_02180).
* Acyl phosphate + sn-Glycerol 3-phosphate => 1-Acyl-sn-glycerol 3-phosphate. Acyl phosphate + sn-Glycerol 3-phosphate <=> 1-Acyl-sn-glycerol 3-phosphate + Orthophosphate (R12241, EC 2.3.1.275). Catalysed by acyl phosphate:glycerol-3-phosphate acyltransferase: plsY (PspMM1_08040).
* 1,2-Diacyl-sn-glycerol => Phosphatidate. ATP + 1,2-Diacyl-sn-glycerol <=> ADP + Phosphatidate (R02240, EC 2.7.1.107). Catalysed by diacylglycerol kinase (ATP): dgkA_1 (PspMM1_02680), dgkA_2 (PspMM1_29670).
* Digalactosyl-diacylglycerol => 1,2-Diacyl-3-beta-D-galactosyl-sn-glycerol. Digalactosyl-diacylglycerol + H2O <=> 1,2-Diacyl-3-beta-D-galactosyl-sn-glycerol + D-Galactose (R04470, EC 3.2.1.22). Catalysed by alpha-galactosidase: PspMM1_02130.
* D-Glycerate => 3-Phospho-D-glycerate. ATP + D-Glycerate <=> ADP + 3-Phospho-D-glycerate (R01514, EC 2.7.1.31). Catalysed by D-glycerate 3-kinase: PspMM1_36080.
* D-Glycerate => 2-Phospho-D-glycerate. D-Glycerate + ATP <=> 2-Phospho-D-glycerate + ADP (R08572, EC 2.7.1.165). Catalysed by glycerate 2-kinase: PspMM1_27790.
* Glycerol <=> D-Glyceraldehyde. Glycerol + NADP+ <=> D-Glyceraldehyde + NADPH + H+ (R01041, EC 1.1.1.2). Catalysed by alcohol dehydrogenase (NADP+): PspMM1_09140.
* Acyl-[acyl-carrier protein] => Acyl phosphate. Acyl-[acyl-carrier protein] + Orthophosphate <=> Acyl phosphate + Acyl-carrier protein (R12240, EC 2.3.1.274). Catalysed by phosphate acyltransferase: plsX (PspMM1_13360).
